L-tyrosine degradation II in an organism or community that the file does not name
Subsystem of GCA_013009555.1 (dienerlab/2026_strain_course), a genome-scale metabolic model of an organism or community that the file does not name. It holds 12 reactions and 2 genes.

reaction | equation | compartment | EC | gene rule | PMID
rxn11208_c0: methionine aminotransferase | L-Tyrosine + 4-methylthio 2-oxobutyrate ⇌ L-Methionine + p-hydroxyphenylpyruvate | cytosol | 2.6.1.1, 2.6.1.57, 2.6.1.5, 2.6.1.27 | CP046176_1_3382 or CP046176_1_921 | -
rxn05108_c0: 2-keto-4-methylthiobutyrate transamination | L-Glutamate + 4-methylthio 2-oxobutyrate ⇌ 2-Oxoglutarate + L-Methionine | cytosol | 2.6.1.1, 2.6.1.57, 2.6.1.27 | CP046176_1_3382 or CP046176_1_921 | -
rxn00260_c0: L-Aspartate:2-oxoglutarate aminotransferase | 2-Oxoglutarate + L-Aspartate ⇌ L-Glutamate + Oxaloacetate | cytosol | 2.6.1.1, 2.6.1.57, 2.6.1.27 | CP046176_1_3382 or CP046176_1_921 | -
rxn00483_c0: L-Tryptophan:2-oxoglutarate aminotransferase | 2-Oxoglutarate + L-Tryptophan ⇌ L-Glutamate + Indolepyruvate | cytosol | 2.6.1.1, 2.6.1.57, 2.6.1.27 | CP046176_1_3382 or CP046176_1_921 | -
rxn00493_c0: L-Phenylalanine:2-oxoglutarate aminotransferase | 2-Oxoglutarate + L-Phenylalanine ⇌ L-Glutamate + Phenylpyruvate | cytosol | 2.6.1.1, 2.6.1.57, 2.6.1.27 | CP046176_1_3382 or CP046176_1_921 | -
rxn00527_c0: L-Tyrosine:2-oxoglutarate aminotransferase | 2-Oxoglutarate + L-Tyrosine ⇌ L-Glutamate + p-hydroxyphenylpyruvate | cytosol | 2.6.1.1, 2.6.1.57, 2.6.1.27 | CP046176_1_3382 or CP046176_1_921 | -
rxn00647_c0: L-Cysteine:2-oxoglutarate aminotransferase | 2-Oxoglutarate + L-Cysteine ⇌ L-Glutamate + Mercaptopyruvate | cytosol | 2.6.1.1, 2.6.1.57, 2.6.1.27 | CP046176_1_3382 or CP046176_1_921 | -
rxn01757_c0: L-Cysteate:2-oxoglutarate aminotransferase | 2-Oxoglutarate + L-Cysteate ⇌ L-Glutamate + 3-Sulfopyruvate | cytosol | 2.6.1.1, 2.6.1.57, 2.6.1.27 | CP046176_1_3382 or CP046176_1_921 | -
rxn01906_c0: 3-Sulfino-L-alanine:2-oxoglutarate aminotransferase | 2-Oxoglutarate + 3-Sulfinoalanine ⇌ L-Glutamate + 3-Sulfinopyruvate | cytosol | 2.6.1.1, 2.6.1.57, 2.6.1.27 | CP046176_1_3382 or CP046176_1_921 | -
rxn01947_c0: 5-Hydroxy-L-tryptophan:2-oxoglutarate aminotransferase | 2-Oxoglutarate + 5-Hydroxy-L-tryptophan ⇌ L-Glutamate + 5-Hydroxyindolepyruvate | cytosol | 2.6.1.1, 2.6.1.57, 2.6.1.27 | CP046176_1_3382 or CP046176_1_921 | -
rxn15507_c0: L-erythro-4-Hydroxyglutamate:2-oxoglutarate aminotransferase | 2-Oxoglutarate + (2S,4R)-2-amino-4-hydroxypentanedioate ⇌ L-Glutamate + (2R)-2-hydroxy-4-oxopentanedioate | cytosol | 2.6.1.1, 2.6.1.57, 2.6.1.27 | CP046176_1_3382 or CP046176_1_921 | -
rxn01270_c0: L-arogenate:2-oxoglutarate aminotransferase | Oxaloacetate + Pretyrosine ⇌ L-Aspartate + Prephenate | cytosol | 2.6.1.1, 2.6.1.57, 2.6.1.27 | CP046176_1_3382 or CP046176_1_921 | -

Genes: CP046176_1_3382, CP046176_1_921